One subsystem of AGORA2 Enterococcus faecium 9731349 1, a genome-scale metabolic model of Enterococcus faecium 9731349 1, version 2.01: 19 reactions and 2 genes.

1. isochorismate synthase, EC 5.4.99.6
   chorismate <-> Isochorismate  (cytosol)
   MetaNetX MNXR3070

2. 2 succinyl 6 hydroxy 2 4 cyclohexadiene 1 carboxylate synthase, EC 4.2.99.20, 2.2.1.9
   2-Oxoglutarate + proton + Isochorismate <-> 2-Succinyl-6-hydroxy-2,4-cyclohexadiene-1-carboxylate + Carbon dioxide + Pyruvate  (cytosol)
   MetaNetX MNXR27537

3. O-succinylbenzoate-CoA synthase, EC 4.2.1.-
   2-Succinyl-6-hydroxy-2,4-cyclohexadiene-1-carboxylate -> Water + o-Succinylbenzoate  (cytosol)
   MetaNetX MNXR4945

4. o-succinylbenzoate-CoA ligase, EC 6.2.1.26
   ATP + Coenzyme A + o-Succinylbenzoate -> AMP + Diphosphate + O-Succinylbenzoyl-CoA  (cytosol)
   MetaNetX MNXR4944

5. 1,4-dihydroxy-2-naphthoyl-CoA synthase
   proton + O-Succinylbenzoyl-CoA -> 1,4-Dihydroxy-2-naphthoyl-CoA + Water  (cytosol)

6. 1,4-dihydroxy-2-naphthoyl-CoA hydrolase
   1,4-Dihydroxy-2-naphthoyl-CoA + Water -> Coenzyme A + 1,4-Dihydroxy-2-naphthoate + proton  (cytosol)

7. 1,4-dihydroxy-2-naphthoate octaprenyltransferase
   1,4-Dihydroxy-2-naphthoate + all-trans-Octaprenyl diphosphate -> 2-Demethylmenaquinone 8 + Carbon dioxide + proton + Diphosphate  (cytosol)
   Genes: 1157431.3.427.peg

8. S-adenosylmethione:2-demthylmenaquinone methyltransferase (menaquinone 8)
   2-Demethylmenaquinone 8 + S-Adenosyl-L-methionine <-> S-Adenosyl-L-homocysteine + proton + Menaquinone 8  (cytosol)
   MetaNetX MNXR68360

9. S-adenosylmethione,2-demthylmenaquinone methyltransferase (menaquinone 7)
   S-Adenosyl-L-homocysteine + Menaquinol 7 + Nicotinamide adenine dinucleotide phosphate -> 2-Demethylmenaquinone 7 + S-Adenosyl-L-methionine + Nicotinamide adenine dinucleotide phosphate - reduced  (cytosol)
   MetaNetX MNXR93929

10. 1,4-dihydroxy-2-naphthoate polyprenyltransferase, EC 2.5.1.74
   2-Demethylmenaquinone 7 + Carbon dioxide + Nicotinamide adenine dinucleotide - reduced + Diphosphate -> 1,4-Dihydroxy-2-naphthoate + all-trans-Heptaprenyl diphosphate + Nicotinamide adenine dinucleotide  (cytosol)
   MetaNetX MNXR79883

11. 1,4-dihydroxy-2-naphthoate octaprenyltransferase, EC 2.5.1.74
   1,4-Dihydroxy-2-naphthoate + proton + all-trans-Octaprenyl diphosphate -> 2-Demethylmenaquinol 8 + Carbon dioxide + Diphosphate  (cytosol)
   MetaNetX MNXR55224

12. S-adenosylmethione:2-demthylmenaquinole methyltransferase (menaquinone 8), EC 2.1.1.163
   2-Demethylmenaquinol 8 + S-Adenosyl-L-methionine -> S-Adenosyl-L-homocysteine + proton + Menaquinol 8  (cytosol)
   MetaNetX MNXR710

13. 3-Dimethylubiquinonol 3-methyltransferase, EC 2.1.1.64
   2-Octaprenyl-3-methyl-5-hydroxy-6-methoxy-1,4-benzoquinol + S-Adenosyl-L-methionine -> S-Adenosyl-L-homocysteine + proton + Ubiquinol-8  (cytosol)
   MetaNetX MNXR1632

14. 2-Octaprenyl-6-methoxy-benzoquinol methylase, EC 2.1.1.201
   2-Octaprenyl-6-methoxy-1,4-benzoquinol + S-Adenosyl-L-methionine -> 2-Octaprenyl-3-methyl-6-methoxy- 1,4-benzoquinol + S-Adenosyl-L-homocysteine + proton  (cytosol)
   MetaNetX MNXR69584

15. 2-Octaprenyl-3-methyl-6-methoxy-1,4-benzoquinol hydroxylase (anaerobic), EC 1.14.13.-
   2-Octaprenyl-3-methyl-6-methoxy- 1,4-benzoquinol + 2 ATP + 3 Water + Nicotinamide adenine dinucleotide -> 2-Octaprenyl-3-methyl-5-hydroxy-6-methoxy-1,4-benzoquinol + 2 ADP + 3 proton + Nicotinamide adenine dinucleotide - reduced + 2 hydrogenphosphate  (cytosol)
   MetaNetX MNXR69587

16. naphthoate synthase, EC 4.1.3.36
   O-Succinylbenzoyl-CoA -> Coenzyme A + 1,4-Dihydroxy-2-naphthoate  (cytosol)
   MetaNetX MNXR3857

17. 2-octaprenyl-6-methoxyphenol hydroxylase (anaerobic), EC 1.14.13.-
   2-Octaprenyl-6-methoxyphenol + 2 ATP + 3 Water + Nicotinamide adenine dinucleotide -> 2-Octaprenyl-6-methoxy-1,4-benzoquinol + 2 ADP + 3 proton + Nicotinamide adenine dinucleotide - reduced + 2 hydrogenphosphate  (cytosol)

18. Octaprenyl-hydroxybenzoate decarboxylase, EC 4.1.1.-
   3-Octaprenyl-4-hydroxybenzoate + proton -> 2-Octaprenylphenol + Carbon dioxide  (cytosol)
   Genes: 1157431.3.382_6.peg
   MetaNetX MNXR3978

19. 2-Octaprenylphenol hydroxylase (anaerobic)
   2-Octaprenylphenol + 2 ATP + 3 Water + Nicotinamide adenine dinucleotide -> 2-Octaprenyl-6-hydroxyphenol + 2 ADP + 3 proton + Nicotinamide adenine dinucleotide - reduced + 2 hydrogenphosphate  (cytosol)
   MetaNetX MNXR3981

Genes: 1157431.3.427.peg, 1157431.3.382_6.peg

Subsystem: Ubiquinone and other terpenoid-quinone biosynthesis